One subsystem of iYL1228 (mtefagh/sparseQFCA.jl), a genome-scale metabolic model of Klebsiella pneumoniae subsp. pneumoniae MGH 78578: 9 reactions and 43 genes.
The model file names no subsystems; reactions are grouped by the subsystem or pathway that their identifiers have in BiGG, VMH, KEGG or MetaCyc, so a group may be only a fragment of its pathway.

1. Succinate-semialdehyde dehydrogenase (NADP), EC 1.2.1.16, 1.2.1.79
   H2O + Nicotinamide adenine dinucleotide phosphate + Succinic semialdehyde => 2 H+ + Nicotinamide adenine dinucleotide phosphate - reduced + Succinate  (cytosol)
   Genes: KPN_04772

2. N-acetylornithine deacetylase
   N-Acetyl-L-glutamate 5-semialdehyde + H2O => Acetate + L-Glutamate 5-semialdehyde  (cytosol)
   Genes: KPN_04246

3. Proline dehydrogenase, EC 1.5.-.-, 1.5.99.8
   Flavin adenine dinucleotide oxidized + L-Proline => 1-Pyrroline-5-carboxylate + Flavin adenine dinucleotide reduced + H+  (cytosol)
   Genes: KPN_01041

4. 1-pyrroline-5-carboxylate dehydrogenase, EC 1.2.1.88, 1.5.1.12
   1-Pyrroline-5-carboxylate + 2 H2O + Nicotinamide adenine dinucleotide => L-Glutamate + H+ + Nicotinamide adenine dinucleotide - reduced  (cytosol)
   Genes: KPN_01041

5. Glutamate-5-semialdehyde dehydrogenase, EC 1.2.1.41
   ATP C10H12N5O13P3 + L-Glutamate + 4.07699 GTP C10H12N5O14P3 + Nicotinamide adenine dinucleotide phosphate - reduced + 1.91009 5-Phospho-alpha-D-ribose 1-diphosphate + 4.07699 Uridine + 1.91009 Xanthine => ADP C10H12N5O10P2 + 4.07699 GDP C10H12N5O11P2 + L-Glutamate 5-semialdehyde + 3.07699 H+ + Nicotinamide adenine dinucleotide phosphate + Phosphate + 1.91009 Diphosphate + 4.07699 UMP C9H11N2O9P + 1.91009 Xanthosine 5'-phosphate  (cytosol)
   Genes: KPN_00280 and KPN_00281 and KPN_02519 and KPN_00250

6. Ornithine Decarboxylase, EC 4.1.1.17
   H+ + Ornithine => CO2 + Putrescine  (cytosol)
   Genes: KPN_03397

7. Aminobutyraldehyde dehydrogenase, EC 1.2.1.-, 1.2.1.19, 1.2.1.3
   0.788054 2-Oxobutanoate [cytosol] + 129.101 C'-(3-Indolyl)-glycerol 3-phosphate [cytosol] + 8.41004 3-Methyl-2-oxobutanoate [cytosol] + 0.208047 L-alanine-D-glutamate-meso-2,6-diaminoheptanedioate [cytosol] + 5.34002 2-Oxoglutarate [cytosol] + 12.7501 L-Alanine [cytosol] + 50.636 ATP C10H12N5O13P3 [cytosol] + 27.9144 D-Glucose [cytosol] + 28.6023 GTP C10H12N5O14P3 [cytosol] + 83.9174 H2O [cytosol] + 32.0988 H+ [periplasm] + 0.788054 Hydroxy ethyl Thiamin diphosphate [cytosol] + Nicotinamide adenine dinucleotide [cytosol] + 14.391 5-Phospho-alpha-D-ribose 1-diphosphate [cytosol] + Putrescine [cytosol] + 0.208047 UDP-N-acetylmuramate [cytosol] + 31.6385 UDP-N-acetylmuramoyl-L-alanyl-D-gamma-glutamyl-meso-2,6-diaminopimelate-D-alanine [cytosol] + 2.49905 Uracil [cytosol] + 22.2965 Uridine [cytosol] + 75.926 Uridine [extracellular space] + 71.0614 L-Valine [periplasm] + 6.68164 Xanthine [cytosol] + 113.736 Xanthine [extracellular space] + 1.54707 L-Xylulose 5-phosphate [cytosol] + 179.279 D-Xylose [cytosol] + 11.8827 D-Xylose [extracellular space] + 17.4992 Zinc [cytosol] => 0.788054 (S)-2-Aceto-2-hydroxybutanoate [cytosol] + 4-Aminobutanoate [cytosol] + 50.636 ADP C10H12N5O10P2 [cytosol] + 31.6385 D-Alanine [cytosol] + 27.9144 D-Fructose [cytosol] + 129.101 Glyceraldehyde 3-phosphate [cytosol] + 28.6023 GDP C10H12N5O11P2 [cytosol] + 5.34002 L-Glutamate [cytosol] + 113.337 H+ [cytosol] + 129.101 Indole [cytosol] + Nicotinamide adenine dinucleotide - reduced [cytosol] + 50.6093 Phosphate [cytosol] + 14.391 Diphosphate [cytosol] + 12.7501 Pyruvate [cytosol] + 0.877574 D-Ribose [cytosol] + 1.54707 L-Ribulose 5-phosphate [cytosol] + 0.788054 Thiamine diphosphate [cytosol] + 31.8466 UDP-N-acetylmuramoyl-L-alanyl-D-gamma-glutamyl-meso-2,6-diaminopimelate [cytosol] + 31.9789 UMP C9H11N2O9P [cytosol] + 68.7426 Uridine [periplasm] + 51.9692 L-Valine [cytosol] + 27.5023 L-Valine [extracellular space] + 109.403 Xanthine [periplasm] + 11.0144 Xanthosine 5'-phosphate [cytosol] + 0.0267266 D-Xylulose 5-phosphate [cytosol] + 1.95719 D-Xylose [periplasm] + 189.177 D-Xylulose [cytosol] + 17.4992 Zinc [periplasm]
   Genes: KPN_01924 and KPN_03501 and KPN_01253 and KPN_01254 and KPN_04627 and KPN_02306 and KPN_02821 and KPN_01912 and KPN_02519 and KPN_03396 and KPN_00363 and KPN_04269 and KPN_03816 and KPN_03817 and KPN_03818 and KPN_03819 and KPN_03822 and KPN_02636 and KPN_03936 and KPN_04590 and KPN_04013 and KPN_02636 and KPN_00250 and KPN_03929 and KPN_03929 and KPN_03928 and KPN_03930 and KPN_03931 and KPN_03932 and KPN_02872 and KPN_02636 and KPN_03835 and KPN_04222 and KPN_04267 and KPN_04268

8. Arginine succinyltransferase, EC 2.3.1.109
   5.75632 2-Oxobutanoate [cytosol] + 593.121 C'-(3-Indolyl)-glycerol 3-phosphate [cytosol] + 3.04056 3-Methyl-2-oxobutanoate [cytosol] + 13.7925 L-alanine-D-glutamate-meso-2,6-diaminoheptanedioate [cytosol] + 2.66941 2-Oxoglutarate [cytosol] + 4.70997 L-Alanine [cytosol] + L-Arginine [cytosol] + 48.7501 ATP C10H12N5O13P3 [cytosol] + 8.0042 D-Glucose [cytosol] + 37.8894 GTP C10H12N5O14P3 [cytosol] + 46.6746 H2O [cytosol] + 129.401 H+ [periplasm] + 5.75632 Hydroxy ethyl Thiamin diphosphate [cytosol] + Nicotinamide adenine dinucleotide [cytosol] + 5.54328 5-Phospho-alpha-D-ribose 1-diphosphate [cytosol] + Succinyl-CoA [cytosol] + 13.7925 UDP-N-acetylmuramate [cytosol] + 7.85823 UDP-N-acetylmuramoyl-L-alanyl-D-gamma-glutamyl-meso-2,6-diaminopimelate-D-alanine [cytosol] + 0.983763 Uracil [cytosol] + 5.14816 Uridine [extracellular space] + 81.2986 Uridine [periplasm] + 9.06306 L-Valine [periplasm] + 0.781859 Xanthine [cytosol] + 1.24242 Xanthine [extracellular space] + 2.25669 Xanthine [periplasm] + 30.7012 L-Xylulose 5-phosphate [cytosol] + 112.854 D-Xylose [cytosol] + 37.688 D-Xylose [extracellular space] + 63.6851 Zinc [cytosol] => 5.75632 (S)-2-Aceto-2-hydroxybutanoate [cytosol] + 48.7501 ADP C10H12N5O10P2 [cytosol] + 7.85823 D-Alanine [cytosol] + CO2 [cytosol] + Coenzyme A [cytosol] + 8.0042 D-Fructose [cytosol] + 593.121 Glyceraldehyde 3-phosphate [cytosol] + 37.8894 GDP C10H12N5O11P2 [cytosol] + 3.66941 L-Glutamate [cytosol] + 217.04 H+ [cytosol] + 593.121 Indole [cytosol] + Nicotinamide adenine dinucleotide - reduced [cytosol] + 2 Ammonium [cytosol] + 48.3303 Phosphate [cytosol] + 5.54328 Diphosphate [cytosol] + 4.70997 Pyruvate [cytosol] + 0.278547 D-Ribose [cytosol] + 30.7012 L-Ribulose 5-phosphate [cytosol] + Succinate [cytosol] + 5.75632 Thiamine diphosphate [cytosol] + 21.6507 UDP-N-acetylmuramoyl-L-alanyl-D-gamma-glutamyl-meso-2,6-diaminopimelate [cytosol] + 39.1518 UMP C9H11N2O9P [cytosol] + 48.2788 Uridine [cytosol] + 3.07092 L-Valine [cytosol] + 9.0327 L-Valine [extracellular space] + 4.28097 Xanthosine 5'-phosphate [cytosol] + 0.41981 D-Xylulose 5-phosphate [cytosol] + 27.4109 D-Xylose [periplasm] + 122.711 D-Xylulose [cytosol] + 63.6851 Zinc [periplasm]
   Genes: KPN_01494 and KPN_01496 and KPN_01497 and KPN_01223 and KPN_03745 and KPN_01253 and KPN_01254 and KPN_04627 and KPN_02306 and KPN_02821 and KPN_01912 and KPN_02519 and KPN_03396 and KPN_00363 and KPN_04269 and KPN_03816 and KPN_03817 and KPN_03818 and KPN_03819 and KPN_03822 and KPN_02636 and KPN_03936 and KPN_04590 and KPN_04013 and KPN_02636 and KPN_00250 and KPN_03929 and KPN_03929 and KPN_03928 and KPN_03930 and KPN_03931 and KPN_03932 and KPN_02872 and KPN_02636 and KPN_03835 and KPN_04222 and KPN_04267 and KPN_04268

9. Succinate-semialdehyde dehydrogenase (NAD), EC 1.2.1.16, 1.2.1.24
   H2O + Nicotinamide adenine dinucleotide + Succinic semialdehyde => 2 H+ + Nicotinamide adenine dinucleotide - reduced + Succinate  (cytosol)
   Genes: KPN_04772

Genes: KPN_00280, KPN_00281, KPN_02519, KPN_00250, KPN_04772, KPN_01041, KPN_01494, KPN_01496, KPN_01497, KPN_01223, KPN_03745, KPN_01253, KPN_01254, KPN_04627, KPN_02306, KPN_02821, KPN_01912, KPN_03396, KPN_00363, KPN_04269, KPN_03816, KPN_03817, KPN_03818, KPN_03819, KPN_03822, KPN_02636, KPN_03936, KPN_04590, KPN_04013, KPN_03929, KPN_03928, KPN_03930, KPN_03931, KPN_03932, KPN_02872, KPN_03835, KPN_04222, KPN_04267, KPN_04268, KPN_01924, KPN_03501, KPN_04246, KPN_03397

Subsystem: Arginine and proline metabolism